One subsystem of B_animalis_subsp_lactis_BI_07 (behzadk/ParaGEM), a genome-scale metabolic model of an organism or community that the file does not name: 3 reactions and 4 genes.
The model file names no subsystems; reactions are grouped by the subsystem or pathway that their identifiers have in BiGG, VMH, KEGG or MetaCyc, so a group may be only a fragment of its pathway.

- 2 Undecaprenyl-diphospho-N-acetylmuramoyl-(N-acetylglucosamine)-L-ala-D-glu-meso-2,6-diaminopimeloyl-D-ala-D-ala [cytosol] => 2 H+ [cytosol] + 2 Undecaprenyl diphosphate [cytosol] + Two linked disacharide pentapeptide murein units (uncrosslinked, middle of chain) [periplasm]. Murein polymerizing transglycosylase, encoded by AFJ17539_1 or AFJ18514_1 or AFJ18665_1.
- H2O + Two linked disacharide pentapeptide murein units (uncrosslinked, middle of chain) => D-Alanyl-D-alanine + Two linked disacharide pentapeptide and tripeptide murein units (uncrosslinked, middle of chain) in the periplasm. Murein L,D-carboxypeptidase (murein5p5p) (periplasm) (EC 3.4.17.13), no gene assigned.
- H2O + Two linked disacharide pentapeptide and tripeptide murein units (uncrosslinked, middle of chain) => D-Alanine + Two linked disacharide tetrapeptide and tripeptide murein units (uncrosslinked, middle of chain) in the periplasm. Murein D,D-carboxypeptidase (murein5p3p) (periplasm) (EC 3.4.16.4), encoded by AFJ17812_1.

Genes: AFJ17812_1, AFJ17539_1, AFJ18514_1, AFJ18665_1

Subsystem: Murein Biosynthesis